One subsystem of AGORA2 Escherichia coli KTE230, a genome-scale metabolic model of Escherichia coli KTE230, version 2.01: 30 reactions and 46 genes.

1. homoserine O-succinyltransferase, EC 2.3.1.46
   L-homoserine + Succinyl-CoA → Coenzyme A + O-Succinyl-L-homoserine  (cytosol)
   Genes: 1181776.3.4801.peg

2. O-succinylhomoserine lyase reversible, EC 4.2.99.9
   L-cysteine + O-Succinyl-L-homoserine ⇌ L-cystathionine + proton + Succinate  (cytosol)
   Genes: WP_000197205.1 or A17Y_RS01415

3. cystathionine b-lyase, EC 4.4.1.8
   L-cystathionine + Water → L-homocysteine + Ammonium + Pyruvate  (cytosol)
   Genes: 1181776.3.3513_18.peg

4. Adenosylhomocysteinase, EC 3.3.1.1
   S-Adenosyl-L-homocysteine + Water ⇌ Adenosine + L-homocysteine  (cytosol)
   Genes: WP_000891621.1 or A17Y_RS01955 or WP_001007140.1

5. Cystathionine Beta-Synthase, EC 4.2.1.22
   L-homocysteine + L-serine → L-cystathionine + Water  (cytosol)
   Genes: 1181776.3.2822_5.peg or 1181776.3.2828_5.peg

6. Methionine Synthase, EC 2.1.1.13
   5-Methyltetrahydrofolate + L-homocysteine → proton + L-methionine + 5,6,7,8-Tetrahydrofolate  (cytosol)
   Genes: 1181776.3.4808.peg

7. Methionine Adenosyltransferase, EC 2.5.1.6
   ATP + Water + L-methionine → S-Adenosyl-L-methionine + hydrogenphosphate + Diphosphate  (cytosol)
   Genes: A17Y_RS27210 or A17Y_RS07860

8. Methyltransferase, EC 2.1.1.-
   5 Methyltetrahydropteroyltri L glutamate + S-Adenosyl-L-homocysteine + proton ⇌ S-Adenosyl-L-methionine + Tetrahydropteroyltri L glutamate  (cytosol)
   Genes: WP_000153937.1 or A17Y_RS02020

9. S-adenosyl-L-methionine:(S)-coclaurine-N-methyltransferase
   S-Adenosyl-L-methionine + (S)-Coclaurine ⇌ S-Adenosyl-L-homocysteine + proton + (S)-N-Methylcoclaurine  (cytosol)
   Genes: A17Y_RS14975 or WP_001286540.1

10. S-adenosylhomocysteine nucleosidase reversible, EC 3.2.2.9
   S-Adenosyl-L-homocysteine + Water ⇌ Adenine + S-Ribosyl-L-homocysteine  (cytosol)
   Genes: A17Y_RS21685 and A17Y_RS21685

11. S-ribosylhomocysteine cleavage enzyme, EC 4.4.1.21
   S-Ribosyl-L-homocysteine → 4,5-dihydroxy-2,3-pentanedione + L-homocysteine  (cytosol)
   Genes: WP_001130208.1 or A17Y_RS09125

12. 5 methyltetrahydropteroyltriglutamate homocysteine S methyltransferase, EC 2.1.1.14
   5 Methyltetrahydropteroyltri L glutamate + L-homocysteine → L-methionine + Tetrahydropteroyltri L glutamate  (cytosol)
   Genes: 1181776.3.4595_18.peg

13. methionine g lyase, EC 4.4.1.11
   Water + L-methionine → 2-Oxobutanoate + Methanethiol + Ammonium  (cytosol)
   Genes: A17Y_RS13215

14. O-succinylhomoserine lyase (elimination), reversible, EC 4.2.99.9
   Water + O-Succinyl-L-homoserine ⇌ 2-Oxobutanoate + proton + Ammonium + Succinate  (cytosol)
   Genes: A17Y_RS01415 or WP_000197205.1

15. L-methionine methanethiol-lyase
   L-methionine ⇌ 2-Aminobut-2-enoate + Methanethiol  (cytosol)
   Genes: A17Y_RS13215

16. L-methionine-S-oxide reductase, reversible, EC 1.8.4.13, 1.8.4.14
   L-Methionine Sulfoxide + Reduced thioredoxin ⇌ Water + L-methionine + Oxidized thioredoxin  (cytosol)
   Genes: A17Y_RS23230

17. cysteine synthase (Thiosulfate), EC 2.5.1.47
   O-Acetyl-L-serine + Reduced thioredoxin + thiosulfate(2-) ⇌ Acetate + L-cysteine + proton + Sulfite + Oxidized thioredoxin  (cytosol)
   Genes: A17Y_RS10175

18. Cysteine Desulfhydrase, EC 4.4.1.1
   L-cysteine + Water → Hydrogen sulfide + Ammonium + Pyruvate  (cytosol)
   Genes: A17Y_RS06990 or WP_001357669.1

19. cysteine synthase, EC 2.5.1.47
   O-Acetyl-L-serine + Hydrogen sulfide → Acetate + L-cysteine + proton  (cytosol)
   Genes: 1181776.3.2822_5.peg or 1181776.3.2828_5.peg

20. Cysteine Transaminase, EC 2.6.1.1, 2.6.1.3
   2-Oxoglutarate + L-cysteine ⇌ L-glutamate + 3-mercaptopyruvate  (cytosol)
   Genes: WP_000612049.1

21. 2-keto-4-methylthiobutyrate transamination, EC 2.6.1.5, 2.6.1.57
   2-keto-4-methylthiobutyrate + L-glutamate → 2-Oxoglutarate + L-methionine  (cytosol)
   Genes: A17Y_RS19570

22. 3-Mercaptopyruvate:Cyanide Sulfurtransferase, EC 2.8.1.2
   3-mercaptopyruvate + Sulfite → Pyruvate + thiosulfate(2-)  (cytosol)
   Genes: WP_000951218.1 or A17Y_RS18820

23. 3-sulfolactate bisulfite-lyase
   3-Sulfolactate ⇌ proton + Pyruvate + Sulfite  (cytosol)
   Genes: WP_001237802.1 or A17Y_RS14480

24. 3-Mercaptolactate:NAD+ Oxidoreductase, EC 1.1.1.27
   3-Mercaptolactate + Nicotinamide adenine dinucleotide ⇌ proton + 3-mercaptopyruvate + Nicotinamide adenine dinucleotide - reduced  (cytosol)
   Genes: A17Y_RS03750 or A17Y_RS07590

25. 3-Mercaptopyruvate Sulfurtransferase, EC 2.8.1.2
   hydrogen cyanide + 3-mercaptopyruvate → proton + Pyruvate + thiocyanate  (cytosol)
   Genes: A17Y_RS18820 or WP_000951218.1

26. O-Acetyl-L-homoserine succinate-lyase (adding cysteine), EC 2.5.1.48
   O-Acetyl-L-homoserine + L-cysteine → Acetate + L-cystathionine + proton  (cytosol)
   Genes: 1181776.3.4727.peg

27. S-adenosyl-L-methionine:S-adenosyl-L-methionine 3-amino-3-carboxypropyltransferase
   3 S-Adenosyl-L-methionine ⇌ 3 5-Methylthioadenosine + 4 proton + Nicotianamine  (cytosol)
   Genes: A17Y_RS10175

28. RE3009C
   Phosphoadenosine phosphosulfate + Reduced thioredoxin → 2 proton + adenosine 3,5-bismonophosphate(4-) + Sulfite + Oxidized thioredoxin  (cytosol)
   Genes: (unknown gene and A17Y_RS08775) or (WP_000526509.1 or WP_000534660.1 or WP_000213028.1)

29. Serine acetyltransferase (EC 2.3.1.30)
   Acetyl-CoA + L-serine → O-Acetyl-L-serine + Coenzyme A  (cytosol)
   Genes: 1181776.3.2734_1.peg or 1181776.3.4210_1.peg or 1181776.3.625_4.peg

30. L-Serine Ammonia-Lyase Ec:4.3.1.17
   L-serine → Ammonium + Pyruvate  (cytosol)
   Genes: WP_000624295.1 or WP_000622140.1 or ((A17Y_RS08600 or A17Y_RS13715 or A17Y_RS06170) and (A17Y_RS06170 or A17Y_RS08600 or A17Y_RS13715))

Subsystem: Methionine and cysteine metabolism